Secondary transporters in an organism or community that the file does not name
Subsystem of AA1 (Toepfer-Lab/C7-maize-syncom), a genome-scale metabolic model of an organism or community that the file does not name. It holds 6 reactions and 4 genes.
The model file names no subsystems; reactions are grouped by the subsystem or pathway that their identifiers have in BiGG, VMH, KEGG or MetaCyc, so a group may be only a fragment of its pathway.

reaction | equation | compartment | EC | gene rule | PMID
CAt6 | Calcium [cytosol] + Sodium [extracellular space] <-> Calcium [extracellular space] + Sodium [cytosol] | several | - | WP_079223920.1 | -
2-dehydro-3-deoxy-D-gluconate transport via proton symport, reversible | 2-Dehydro-3-deoxy-D-gluconate [extracellular space] + H+ [extracellular space] -> 2-Dehydro-3-deoxy-D-gluconate [cytosol] + H+ [cytosol] | several | - | - | -
GALt2_3 | Beta D-Galactose [extracellular space] + H+ [extracellular space] -> Beta D-Galactose [cytosol] + H+ [cytosol] | several | - | - | -
HMR 3951 | Sodium [extracellular space] + Sulfite [extracellular space] -> Sodium [cytosol] + Sulfite [cytosol] | several | - | WP_079221021.1 | -
Major Facilitator(MFS) TCDB:2.A.18.6.3 | L-Aspartate [extracellular space] + Sodium [extracellular space] -> L-Aspartate [cytosol] + Sodium [cytosol] | several | - | WP_079222671.1 | -
Major Facilitator(MFS) TCDB:2.A.1.14.6 | Sodium [extracellular space] + Phosphate [extracellular space] -> Sodium [cytosol] + Phosphate [cytosol] | several | - | WP_079221290.1 | -